One subsystem of AAA027E14Balanced (celawson87/reverseEcology), a genome-scale metabolic model of an organism or community that the file does not name: 6 reactions and 2 genes.

- NAD + H2O + Glyoxalate <=> 2 H+ + NADH + Oxalate in the cytoplasm. aldehyde dehydrogenase (glyoxylate, NAD), encoded by AAA027E14_AnnotatedGenome.CDS.1018 or AAA027E14_AnnotatedGenome.CDS.1599.
- NAD + H2O + Imidazole acetaldehyde => 2 H+ + NADH + 4-Imidazoleacetate in the cytoplasm. Imidazole acetaldehyde:NAD+ oxidoreductase (EC 1.2.1.3), encoded by AAA027E14_AnnotatedGenome.CDS.1018 or AAA027E14_AnnotatedGenome.CDS.1599.
- NAD + H2O + Acetaldehyde => 2 H+ + NADH + Acetate in the cytoplasm. Acetaldehyde:NAD+ oxidoreductase (EC 1.2.1.3, 1.2.1.5), encoded by AAA027E14_AnnotatedGenome.CDS.1018 or AAA027E14_AnnotatedGenome.CDS.1599.
- H2O + NADP + 4-Aminobutanal => 2 H+ + NADPH + GABA in the cytoplasm. 4-Aminobutyraldehyde:NAD+ oxidoreductase (EC 1.2.1.3), encoded by AAA027E14_AnnotatedGenome.CDS.1018 or AAA027E14_AnnotatedGenome.CDS.1599.
- NAD + H2O + Aminoacetaldehyde => 2 H+ + NADH + Glycine in the cytoplasm. aldehyde dehydrogenase (aminoacetaldehyde, NAD), encoded by AAA027E14_AnnotatedGenome.CDS.1018 or AAA027E14_AnnotatedGenome.CDS.1599.
- NAD + H2O + D-Glyceraldehyde => 2 H+ + NADH + Glycerate in the cytoplasm. D-Glyceraldehyde:NAD+ oxidoreductase (EC 1.2.1.3), encoded by AAA027E14_AnnotatedGenome.CDS.1018 or AAA027E14_AnnotatedGenome.CDS.1599.

Genes: AAA027E14_AnnotatedGenome.CDS.1018, AAA027E14_AnnotatedGenome.CDS.1599

Subsystem: Methylglyoxal Metabolism|Glycerolipid and Glycerophospholipid Metabolism in Bacteria|Entner-Doudoroff Pathway|Pyruvate metabolism II: acetyl-CoA, acetogenesis from pyruvate